AGORA2 Escherichia coli ONT H33 str C48 93: Urea cycle
Organism: Escherichia coli ONT H33 str C48 93
7 reactions and 10 genes.

1. N-acetylglutamate synthase (ACGS), EC 2.3.1.1
   Acetyl-CoA + L-glutamate -> N-acetyl-L-glutamate(2-) + Coenzyme A + proton  (cytosol)
   Genes: 1090930.3.2798_1.peg

2. Acetylornithine deacetylase, reversible (ACODAr), EC 3.5.1.14, 3.5.1.16
   N(2)-acetyl-L-ornithine + Water <-> Acetate + Ornithine  (cytosol)
   Genes: 1090930.3.1226_14.peg or 1090930.3.1746_10.peg or 1090930.3.2647.peg or 1090930.3.3450.peg

3. ornithine carbamoyltransferase (OCBT), EC 2.1.3.3
   Carbamoyl phosphate + Ornithine <-> L-citrulline + proton + hydrogenphosphate  (cytosol)
   Genes: 1090930.3.4406_21.peg

4. Ornithine Decarboxylase (ORNDC), EC 4.1.1.17
   proton + Ornithine -> Carbon dioxide + Putrescine  (cytosol)
   Genes: C4893_RS08825 or C4893_RS19615

5. Spermidine Synthase (SPMS), EC 2.5.1.16
   S-Adenosylmethioninamine + Putrescine -> 5-Methylthioadenosine + proton + Spermidine  (cytosol)
   Genes: C4893_RS21920

6. N-acetyl-g-glutamyl-phosphate reductase (AGPR), EC 1.2.1.38
   2-acetamido-5-oxopentanoate + Nicotinamide adenine dinucleotide phosphate + hydrogenphosphate <-> N-acetyl-L-gamma-glutamyl phosphate(3-) + proton + Nicotinamide adenine dinucleotide phosphate - reduced  (cytosol)
   Genes: 1090930.3.4092.peg

7. L-Glutamate 5-Semialdehyde Dehydratase (Spontaneous) (G5SADs)
   L-Glutamate 5-semialdehyde -> 1-Pyrroline-5-carboxylate + Water + proton  (cytosol)

Genes: 1090930.3.2798_1.peg, 1090930.3.1226_14.peg, 1090930.3.1746_10.peg, 1090930.3.2647.peg, 1090930.3.3450.peg, 1090930.3.4092.peg, 1090930.3.4406_21.peg, C4893_RS08825, C4893_RS19615, C4893_RS21920